Path2Models BMID000000141473: Xylene degradation
Organism: Shigella dysenteriae serotype 1 (strain Sd197)
3 reactions and 2 genes.
The model assigns no subsystems; reactions are grouped by the KEGG pathway of their KEGG reaction, so a group may be only a fragment of its pathway. Arrows are two-way because the pipeline did not curate directions.

1. acetaldehyde:NAD+ oxidoreductase (CoA-acetylating) (MNXR353_i), EC 1.2.1.10
   H(+) + NADH(2-) + acetyl-CoA(4-) <-> CoA + acetaldehyde + NAD(+)  (intracellular)
   Genes: SDY_1295 or MetaCyc_GJEW_1527_MONOMER
   KEGG R00228

2. R05297 (MNXR55808_i), EC 4.2.1.132, 4.2.1.80
   2-Hydroxy-cis-hex-2,4-dienoate + H2O <-> 4-hydroxy-2-oxohexanoate  (intracellular)
   KEGG R05297, R05864

3. R05298 (MNXR2998_i), EC 4.1.3.-, 4.1.3.39
   pyruvate + propanal <-> 4-hydroxy-2-oxohexanoate  (intracellular)
   KEGG R05298

Genes: SDY_1295, MetaCyc_GJEW_1527_MONOMER